887325.3 (emmamglass/ProbioticsAndWomensHealth): Terpenoid backbone biosynthesis
Organism: Lachnoanaerobaculum saburreum DSM 3986
13 reactions and 13 genes.
The model file names no subsystems; reactions are grouped by the subsystem or pathway that their identifiers have in BiGG, VMH, KEGG or MetaCyc, so a group may be only a fragment of its pathway.
Identifiers like lgo:JCM16774_1627 are KEGG genes, often of other species, which seem to stand in for this genome's matching genes.

1. Hydroxymethylglutaryl-Coa Reductase (rxn37685_c), EC 1.1.1.88
   Mevalonic acid + 2 NAD + CoA <=> HMG-CoA + 2 NADH + 2 H+  (cytosol)
   Genes: lgo:JCM16774_1627

2. (E)-4-hydroxy-3-methylbut-2-en-1-yl-diphosphate:oxidized ferredoxin (rxn32619_c), EC 1.17.7.1
   2-C-methyl-D-erythritol2-4-cyclodiphosphate + 2 H+ + 2 Reducedferredoxin <=> H2O + 1-Hydroxy-2-methyl-2-butenyl 4-diphosphate + 2 Oxidizedferredoxin  (cytosol)
   Genes: lua:D4A81_06035

3. (E)-4-hydroxy-3-methylbut-2-en-1-yl diphosphate reductase (rxn26481_c), EC 1.17.1.2
   1-Hydroxy-2-methyl-2-butenyl 4-diphosphate + NADH + H+ => DMAPP + H2O + NAD  (cytosol)
   Genes: piv:NCTC13079_00754 or mtho:MOTHE_c13140 or lua:D4A81_08120 or sth:STH1670

4. Isopentenylpyrophosphate Isomerase (rxn19936_c), EC 5.3.3.2
   Isopentenyldiphosphate <=> DMAPP  (cytosol)
   Genes: tmp:F9Y86_01215

5. (2E,6E)-farnesyl diphosphate synthetase (rxn38135_c), EC 2.5.1.1
   Isopentenyldiphosphate + DMAPP => PPi + H+ + Geranyldiphosphate  (cytosol)
   Genes: lua:D4A81_08210

6. (2E,6E)-farnesyl diphosphate synthase (rxn38104_c), EC 2.5.1.10
   Geranyldiphosphate + Isopentenyldiphosphate => PPi + H+ + Farnesyldiphosphate  (cytosol)
   Genes: lua:D4A81_08210

7. Heppp Synthase (rxn29019_c), EC 2.5.1.30
   Farnesyldiphosphate + 4 Isopentenyldiphosphate => all-trans-Heptaprenyl diphosphate + 4 PPi + 4 H+  (cytosol)
   Genes: lua:D4A81_06805

8. Trans,Trans-Farnesyl-Diphosphate:Isopentenyl-Diphosphate Farnesyltranstransferase (rxn38099_c), EC 2.5.1.29
   Isopentenyldiphosphate + Farnesyldiphosphate => Geranylgeranyl diphosphate + PPi + H+  (cytosol)
   Genes: lua:D4A81_08210

9. (E)-4-hydroxy-3-methylbut-2-en-1-yl diphosphate reductase (rxn19956_c), EC 1.17.1.2
   NADPH + H+ + 1-Hydroxy-2-methyl-2-butenyl 4-diphosphate => Isopentenyldiphosphate + H2O + NADP  (cytosol)
   Genes: piv:NCTC13079_00754 or mtho:MOTHE_c13140 or lua:D4A81_08120 or sth:STH1670

10. Di-Trans,Poly-Cis-Decaprenyl-Diphosphate:Isopentenyl-Diphosphate (rxn32376_c), EC 2.5.1.31
   trans,trans,cis-Geranylgeranyl diphosphate + 7 Isopentenyldiphosphate => 7 PPi + 7 H+ + Bactoprenyl diphosphate  (cytosol)
   Genes: lua:D4A81_06015

11. 2-C-methyl-D-erythritol 2,4-cyclodiphosphate synthase (rxn28646_c), EC 4.6.1.12
   CMP + 2-C-methyl-D-erythritol2-4-cyclodiphosphate => 2-phospho-4--cytidine5-diphospho-2-C-methyl-D-erythritol  (cytosol)
   Genes: lua:D4A81_03300

12. Cdp-Me Kinase (rxn27525_c), EC 2.7.1.148
   4--cytidine5-diphospho-2-C-methyl-D-erythritol + ATP <=> ADP + H+ + 2-phospho-4--cytidine5-diphospho-2-C-methyl-D-erythritol  (cytosol)
   Genes: lua:D4A81_12330

13. 1-Deoxy-D-xylulose-5-phosphate isomeroreductase (rxn19646_c), EC 1.1.1.267
   2-C-methyl-D-erythritol4-phosphate + NADP <=> 1-deoxy-D-xylulose5-phosphate + NADPH + H+  (cytosol)
   Genes: lua:D4A81_06025

Genes: lgo:JCM16774_1627, piv:NCTC13079_00754, mtho:MOTHE_c13140, lua:D4A81_08120, sth:STH1670, lua:D4A81_06035, lua:D4A81_03300, lua:D4A81_06805, tmp:F9Y86_01215, lua:D4A81_06015, lua:D4A81_06025, lua:D4A81_12330, lua:D4A81_08210